One subsystem of iYali4_corr (SysBioChalmers/Yarrowia_Multifactor), a genome-scale metabolic model of Yarrowia lipolytica CLIB122: 6 reactions.

1. H+ transport, mitochondrion-mitochondrial membrane
   H+_p+1[mi] <=> H+_p+1[mm]

2. glycerol 3-phosphate transport, mitochondrion-mitochondrial membrane
   glycerol 3-phosphate[mi] <=> glycerol 3-phosphate[mm]

3. CMP transport, mitochondrion-mitochondrial membrane
   CMP[mi] <=> CMP[mm]

4. CTP transport, mitochondrion-mitochondrial membrane
   CTP[mi] <=> CTP[mm]

5. phosphate transport, mitochondrion-mitochondrial membrane
   phosphate[mi] <=> phosphate[mm]

6. diphosphate transport, mitochondrion-mitochondrial membrane
   diphosphate[mi] <=> diphosphate[mm]

Subsystem: Transport, mitochondrion to mitochondrial membrane